Model Exported from COBRA Toolbox (emilpaulitz/PCM): MetaCyc:GDP-mannose biosynthesis
Organism: Arabidopsis thaliana
4 reactions and 8 genes.

- alpha-D-Glucose 6-phosphate ⇌ D-Fructose 6-phosphate in the chloroplast. alpha-D-Glucose 6-phosphate ketol-isomerase (EC 5.3.1.9), encoded by EPI10_009888.
- 2 H+, proton + D-Mannose 6-phosphate ⇌ D-Fructose 6-phosphate in the chloroplast. D-mannose-6-phosphate aldose-ketose-isomerase (EC 5.3.1.8), encoded by Potri.004G099100 or Potri.017G115500. Evidence and GPR from Uniprot or BRENDA
- 2 H+, proton + D-Mannose 6-phosphate ⇌ D-Mannose 1-phosphate in the chloroplast. D-mannose 6-phosphate 1,6-phosphomutase (EC 5.4.2.8), encoded by GRMZM2G067908_T02.CDS or GRMZM2G069676_T02.CDS or GRMZM2G067908_T01.CDS or GRMZM2G069676_T03.CDS or GRMZM2G069676_T01.CDS. Evidence and GPR from Uniprot or BRENDA
- Guanosine triphosphate + H+, proton + D-Mannose 1-phosphate → Diphosphate, Pyrophosphate + GDP-mannose in the chloroplast. GTP:alpha-D-mannose-1-phosphate guanylyltransferase (EC 2.7.7.13), no gene assigned. Imported from aragem model, gpr from Uniprot